PWY66-429 in Ectocarpus
Subsystem of phaeogem Ectocarpus sp3 FEMALE, a genome-scale metabolic model of Ectocarpus. It holds 4 reactions and 25 genes.

1. Acetyl-CoA:carbon-dioxide ligase (ADP-forming) (ACETYL-COA-CARBOXYLTRANSFER-RXN)
   ATP + acetyl-CoA + hydrogencarbonate => ADP + phosphate + malonyl-CoA + H+  (cytosol)
   Genes: (Ecto_sp3_F_contig592_13858_1) or (Ecto_sp3_F_contig18280_5213_1) or (Ecto_sp3_F_contig3045_8950_1) or (Ecto_sp3_F_contig18879_5453_1) or (Ecto_sp3_F_contig3_8850_1) or (Ecto_sp3_F_contig18689_5390_1) or (Ecto_sp3_F_contig6809_14883_1) or (Ecto_sp3_F_contig16739_4492_1 and Ecto_sp3_F_contig18689_5390_1) or (Ecto_sp3_F_contig16739_4492_1 and Ecto_sp3_F_contig6809_14883_1 and Ecto_sp3_F_contig18689_5390_1)

2. malonyl-ACP:[acyl-carrier-protein] transferase (MALONYL-COA-ACP-TRANSACYL-RXN)
   malonyl-CoA + a soluble [acyl-carrier protein] => CoA + a malonyl-[acp]  (cytosol)
   Genes: (Ecto_sp3_F_contig249_7500_1) or (Ecto_sp3_F_contig5475_13200_1)

3. Acyl-[acyl-carrier-protein]:malonyl-[acyl-carrier-protein] (3-OXOACYL-ACP-SYNTH-BASE-RXN)
   an acetyl-[acp] + a malonyl-[acp] + H+ => a soluble [acyl-carrier protein] + an acetoacetyl-[acp] + CO2  (cytosol)
   Genes: (Ecto_sp3_F_contig5524_13276_1) or (Ecto_sp3_F_contig8010_16192_1) or (Ecto_sp3_F_contig2926_8662_1) or (Ecto_sp3_F_contig6630_14695_1) or (Ecto_sp3_F_contig4234_11181_1) or (Ecto_sp3_F_contig2926_8663_1) or (Ecto_sp3_F_contig4815_12194_1) or (Ecto_sp3_F_contig5524_13276_1 and Ecto_sp3_F_contig2926_8662_1) or (Ecto_sp3_F_contig16151_4189_1 and Ecto_sp3_F_contig5225_12830_1 and Ecto_sp3_F_contig6630_14695_1 and Ecto_sp3_F_contig5244_12858_1) or (Ecto_sp3_F_contig11140_1010_1)

4. S-acetyltransferase (ACP-S-ACETYLTRANSFER-RXN)
   acetyl-CoA + a soluble [acyl-carrier protein] <=> CoA + an acetyl-[acp]  (cytosol)
   Genes: (Ecto_sp3_F_contig9865_17906_1) or (Ecto_sp3_F_contig3519_9939_1) or (Ecto_sp3_F_contig4008_10798_1) or (Ecto_sp3_F_contig1539_3759_1)

Genes: Ecto_sp3_F_contig5524_13276_1, Ecto_sp3_F_contig8010_16192_1, Ecto_sp3_F_contig2926_8662_1, Ecto_sp3_F_contig6630_14695_1, Ecto_sp3_F_contig4234_11181_1, Ecto_sp3_F_contig2926_8663_1, Ecto_sp3_F_contig4815_12194_1, Ecto_sp3_F_contig16151_4189_1, Ecto_sp3_F_contig5225_12830_1, Ecto_sp3_F_contig5244_12858_1, Ecto_sp3_F_contig11140_1010_1, Ecto_sp3_F_contig592_13858_1, Ecto_sp3_F_contig18280_5213_1, Ecto_sp3_F_contig3045_8950_1, Ecto_sp3_F_contig18879_5453_1, Ecto_sp3_F_contig3_8850_1, Ecto_sp3_F_contig18689_5390_1, Ecto_sp3_F_contig6809_14883_1, Ecto_sp3_F_contig16739_4492_1, Ecto_sp3_F_contig9865_17906_1, Ecto_sp3_F_contig3519_9939_1, Ecto_sp3_F_contig4008_10798_1, Ecto_sp3_F_contig1539_3759_1, Ecto_sp3_F_contig249_7500_1, Ecto_sp3_F_contig5475_13200_1